Tyrosine metabolism in an organism or community that the file does not name
Subsystem of agita_genomic (mishakula-group/Dechloromonas_agitata_GSM), a genome-scale metabolic model of an organism or community that the file does not name. It holds 14 reactions and 5 genes.
The model file names no subsystems; reactions are grouped by the subsystem or pathway that their identifiers have in BiGG, VMH, KEGG or MetaCyc, so a group may be only a fragment of its pathway.

1. 4-fumarylacetoacetate fumarylhydrolase, EC 3.7.1.2
   Fumarylacetoacetate0 [agitata_c] + H2O0 [agitata_c] + 0.01 agitata_rxn00993_agitata_c0_agitata_c lower bound [fraction_reaction] -> Acetoacetate0 [agitata_c] + Fumarate0 [agitata_c] + H+0 [agitata_c]
   Genes: agitata_NZ_KI912532_1_1788969_1789667

2. Gentisate aldehyde:NAD+ oxidoreductase, EC 1.2.1.29
   Gentisate aldehyde0 [agitata_c] + H2O0 [agitata_c] + NAD0 [agitata_c] + 0.01 agitata_r0558_agitata_c upper bound [fraction_reaction] <-> Gentisate0 [agitata_c] + 2 H+0 [agitata_c] + NADH0 [agitata_c] + 0.01 agitata_r0558_agitata_c lower bound [fraction_reaction]
   Genes: agitata_NZ_KI912532_1_1338042_1336603 or agitata_NZ_KI912532_1_1972421_1970919

3. 4-Hydroxyphenylethanol:NAD+ oxidoreductase, EC 1.1.1.1
   Tyrosol0 [agitata_c] + NAD0 [agitata_c] + 0.01 agitata_rxn02996_agitata_c0_agitata_c upper bound [fraction_reaction] <-> 4-Hydroxyphenylacetaldehyde0 [agitata_c] + H+0 [agitata_c] + NADH0 [agitata_c] + 0.01 agitata_rxn02996_agitata_c0_agitata_c lower bound [fraction_reaction]
   Genes: agitata_NZ_KI912532_1_1578478_1579611

4. 4-Hydroxyphenylacetaldehyde:NADP+ oxidoreductase, EC 1.2.1.5
   4-Hydroxyphenylacetaldehyde0 + H2O0 + NADP0 -> 4-Hydroxyphenylacetate0 + 2 H+0 + NADPH0  (agitata_c)
   Genes: agitata_NZ_KI912532_1_1338042_1336594 or agitata_NZ_KI912532_1_1972421_1970919 Closed in the default model.

5. 5-carboxymethyl-2-hydroxymuconic-semialdehyde:NAD+ oxidoreductase, EC 1.2.1.60
   5-Carboxymethyl-2-hydroxymuconic semialdehyde0 [agitata_c] + H2O0 [agitata_c] + NAD0 [agitata_c] + 0.01 agitata__4C2HM6SADH_agitata_c upper bound [fraction_reaction] <-> 5-Carboxymethyl-2-hydroxymuconate0 [agitata_c] + 2 H+0 [agitata_c] + NADH0 [agitata_c] + 0.01 agitata__4C2HM6SADH_agitata_c lower bound [fraction_reaction]
   Genes: agitata_NZ_KI912532_1_1338042_1336603 or agitata_NZ_KI912532_1_1972421_1970919

6. 3,4-dihydroxyphenylethyleneglycol:NAD+ oxidoreductase, EC 1.1.1.1
   3,4-Dihydroxyphenylethyleneglycol0 [agitata_c] + NAD0 [agitata_c] + 0.01 agitata__34DHOXPEGOX_agitata_c upper bound [fraction_reaction] <-> 3,4-Dihydroxymandelaldehyde0 [agitata_c] + H+0 [agitata_c] + NADH0 [agitata_c] + 0.01 agitata__34DHOXPEGOX_agitata_c lower bound [fraction_reaction]
   Genes: agitata_NZ_KI912532_1_1578478_1579611

7. 3,4-Dihydroxymandelaldehyde:NAD+ oxidoreductase, EC 1.2.1.5
   3,4-Dihydroxymandelaldehyde0 [agitata_c] + H2O0 [agitata_c] + NAD0 [agitata_c] + 0.01 agitata_rxn03335_agitata_c0_agitata_c upper bound [fraction_reaction] <-> Dihydroxymandelic acid0 [agitata_c] + 2 H+0 [agitata_c] + NADH0 [agitata_c] + 0.01 agitata_rxn03335_agitata_c0_agitata_c lower bound [fraction_reaction]
   Genes: agitata_NZ_KI912532_1_1338042_1336603 or agitata_NZ_KI912532_1_1972421_1970919

8. 3-Methoxy-4-hydroxyphenylacetaldehyde:NAD+ oxidoreductase, EC 1.2.1.5
   3-Methoxy-4-hydroxyphenylacetaldehyde0 [agitata_c] + H2O0 [agitata_c] + NAD0 [agitata_c] + 0.01 agitata_rxn03340_agitata_c0_agitata_c upper bound [fraction_reaction] <-> Homovanillate0 [agitata_c] + 2 H+0 [agitata_c] + NADH0 [agitata_c] + 0.01 agitata_rxn03340_agitata_c0_agitata_c lower bound [fraction_reaction]
   Genes: agitata_NZ_KI912532_1_1338042_1336594 or agitata_NZ_KI912532_1_1972421_1970919

9. 3-Methoxy-4-hydroxyphenylglycolaldehyde:NAD+ oxidoreductase, EC 1.2.1.5
   3-Methoxy-4-hydroxyphenylglycolaldehyde0 [agitata_c] + H2O0 [agitata_c] + NAD0 [agitata_c] + 0.01 agitata_rxn03343_agitata_c0_agitata_c upper bound [fraction_reaction] <-> Vanillylmandelic acid0 [agitata_c] + 2 H+0 [agitata_c] + NADH0 [agitata_c] + 0.01 agitata_rxn03343_agitata_c0_agitata_c lower bound [fraction_reaction]
   Genes: agitata_NZ_KI912532_1_1338042_1336603 or agitata_NZ_KI912532_1_1972421_1970919

10. 3,4-Dihydroxymandelaldehyde:NADP+ oxidoreductase, EC 1.2.1.5
   3,4-Dihydroxymandelaldehyde0 + H2O0 + NADP0 -> Dihydroxymandelic acid0 + 2 H+0 + NADPH0  (agitata_c)
   Genes: agitata_NZ_KI912532_1_1338042_1336594 or agitata_NZ_KI912532_1_1972421_1970919 Closed in the default model.

11. 3,4-Dihydroxy-L-phenylalanine:2-oxoglutarate aminotransferase, EC 2.6.1.49
   2-Oxoglutarate0 [agitata_c] + L-Dopa0 [agitata_c] + 0.01 agitata_rxn01496_agitata_c0_agitata_c upper bound [fraction_reaction] <-> 3-(3,4-Dihydroxyphenyl)pyruvate0 [agitata_c] + L-Glutamate0 [agitata_c] + 0.01 agitata_rxn01496_agitata_c0_agitata_c lower bound [fraction_reaction]
   Genes: agitata_NZ_KI912532_1_1338042_1336603 or agitata_NZ_KI912532_1_1972421_1970919

12. 3,4-Dihydroxyphenylacetaldehyde:NADP+ oxidoreductase, EC 1.2.1.5
   Protocatechuatealdehyde0 + H2O0 + NADP0 -> Homoprotocatechuate0 + 2 H+0 + NADPH0  (agitata_c)
   Genes: agitata_NZ_KI912532_1_1338042_1336594 or agitata_NZ_KI912532_1_1972421_1970919 Closed in the default model.

13. 3-Methoxy-4-hydroxyphenylacetaldehyde:NADP+ oxidoreductase, EC 1.2.1.5
   3-Methoxy-4-hydroxyphenylacetaldehyde0 + H2O0 + NADP0 -> Homovanillate0 + 2 H+0 + NADPH0  (agitata_c)
   Genes: agitata_NZ_KI912532_1_1338042_1336594 or agitata_NZ_KI912532_1_1972421_1970919 Closed in the default model.

14. 3-Methoxy-4-hydroxyphenylglycolaldehyde:NADP+ oxidoreductase, EC 1.2.1.5
   3-Methoxy-4-hydroxyphenylglycolaldehyde0 + H2O0 + NADP0 -> Vanillylmandelic acid0 + 2 H+0 + NADPH0  (agitata_c)
   Genes: agitata_NZ_KI912532_1_1338042_1336594 or agitata_NZ_KI912532_1_1972421_1970919 Closed in the default model.

Genes: agitata_NZ_KI912532_1_1788969_1789667, agitata_NZ_KI912532_1_1338042_1336603, agitata_NZ_KI912532_1_1972421_1970919, agitata_NZ_KI912532_1_1338042_1336594, agitata_NZ_KI912532_1_1578478_1579611